A KEGG organism pathway
Organism: Listeria monocytogenes EGD-e (serotype 1/2a) (Prokaryotes > Bacteria > Bacilli > Listeria)
Projected from a reference pathway through KEGG orthologs, so not all of it need apply to this organism.

Interactions and regulation (reference wiring, genes placed by orthology)
* dltD binds dltB.
* dltC binds D-Alanine.

Genes
* lmo0129: N-acetylmuramoyl-L-alanine amidase [K01448; EC 3.5.1.28]
* lmo1521: N-acetylmuramoyl-L-alanine amidase [K01448; EC 3.5.1.28]
* lmo0292: heat-shock protein htrA serine protease [K04771; EC 3.4.21.107]
* dltA (lmo0974): D-alanine--poly(phosphoribitol) ligase subunit 1 [K03367; EC 6.1.1.13]
* dltB (lmo0973): DltB protein for D-alanine esterification of lipoteichoic acid and wall teichoic acid [K03739]
* dltC (lmo0972): D-alanine--poly(phosphoribitol) ligase subunit 2 [K14188; EC 6.1.1.13]
* dltD (lmo0971): DltD protein for D-alanine esterification of lipoteichoic acid and wall teichoic acid [K03740]
* lmo1695: hypothetical protein [K14205; EC 2.3.2.3]

Name of this pathway: Cationic antimicrobial peptide (CAMP) resistance - Listeria monocytogenes EGD-e (serotype 1/2a)
KEGG pathway lmo01503
Class: Human Diseases > Drug resistance: antimicrobial
